A KEGG organism pathway
Organism: Lactiplantibacillus plantarum 16 (Prokaryotes > Bacteria > Bacilli > Lactiplantibacillus)
Derived from the reference map by orthology, which does not show that the pathway is active here.

Reaction sequence 1
1) Acetyl-[acyl-carrier protein] + Malonyl-[acyl-carrier protein] => Acetoacetyl-[acp]. Acetyl-[acyl-carrier protein] + Malonyl-[acyl-carrier protein] <=> Acetoacetyl-[acp] + CO2 + Acyl-carrier protein (R04355, EC 2.3.1.179). Catalysed by 3-oxoacyl-[acyl-carrier-protein] synthase II: Lp16_1286.
2) Acetoacetyl-[acp] <=> (3R)-3-Hydroxybutanoyl-[acyl-carrier protein]. (3R)-3-Hydroxybutanoyl-[acyl-carrier protein] + NADP+ <=> Acetoacetyl-[acp] + NADPH + H+ (R04533, EC 1.1.1.100). Catalysed by 3-oxoacyl-[acyl-carrier protein] reductase: Lp16_1285, Lp16_0142, Lp16_2180.
3) (3R)-3-Hydroxybutanoyl-[acyl-carrier protein] <=> But-2-enoyl-[acyl-carrier protein]. (3R)-3-Hydroxybutanoyl-[acyl-carrier protein] <=> But-2-enoyl-[acyl-carrier protein] + H2O (R04428, EC 4.2.1.59). Catalysed by 3-hydroxyacyl-[acyl-carrier-protein] dehydratase: Lp16_1288, Lp16_1281.
4) But-2-enoyl-[acyl-carrier protein] <=> Butyryl-[acp]. Butyryl-[acp] + NAD+ <=> But-2-enoyl-[acyl-carrier protein] + NADH + H+ (R04429, EC 1.3.1.9). Catalysed by enoyl-[acyl-carrier protein] reductase I: Lp16_1292. Alternatively: Butyryl-[acp] + NADP+ <=> But-2-enoyl-[acyl-carrier protein] + NADPH + H+ (R04430, EC 1.3.1.10). Catalysed by enoyl-[acyl-carrier protein] reductase I: Lp16_1292.
5) Butyryl-[acp] + Malonyl-[acyl-carrier protein] => 3-Oxohexanoyl-[acp]. Butyryl-[acp] + Malonyl-[acyl-carrier protein] <=> 3-Oxohexanoyl-[acp] + CO2 + Acyl-carrier protein (R04952, EC 2.3.1.179). Catalysed by 3-oxoacyl-[acyl-carrier-protein] synthase II: Lp16_1286.
6) 3-Oxohexanoyl-[acp] <=> (3R)-3-Hydroxyhexanoyl-[acyl-carrier protein]. (3R)-3-Hydroxyhexanoyl-[acyl-carrier protein] + NADP+ <=> 3-Oxohexanoyl-[acp] + NADPH + H+ (R04953, EC 1.1.1.100). Catalysed by 3-oxoacyl-[acyl-carrier protein] reductase: Lp16_1285, Lp16_0142, Lp16_2180.
7) (3R)-3-Hydroxyhexanoyl-[acyl-carrier protein] <=> trans-Hex-2-enoyl-[acp]. (3R)-3-Hydroxyhexanoyl-[acyl-carrier protein] <=> trans-Hex-2-enoyl-[acp] + H2O (R04954, EC 4.2.1.59). Catalysed by 3-hydroxyacyl-[acyl-carrier-protein] dehydratase: Lp16_1288, Lp16_1281.
8) trans-Hex-2-enoyl-[acp] <=> Hexanoyl-[acp]. Hexanoyl-[acp] + NAD+ <=> trans-Hex-2-enoyl-[acp] + NADH + H+ (R04955, EC 1.3.1.9). Catalysed by enoyl-[acyl-carrier protein] reductase I: Lp16_1292. Alternatively: Hexanoyl-[acp] + NADP+ <=> trans-Hex-2-enoyl-[acp] + NADPH + H+ (R04956, EC 1.3.1.10). Catalysed by enoyl-[acyl-carrier protein] reductase I: Lp16_1292.
9) Hexanoyl-[acp] + Malonyl-[acyl-carrier protein] => 3-Oxooctanoyl-[acp]. Hexanoyl-[acp] + Malonyl-[acyl-carrier protein] <=> 3-Oxooctanoyl-[acp] + CO2 + Acyl-carrier protein (R04957, EC 2.3.1.179). Catalysed by 3-oxoacyl-[acyl-carrier-protein] synthase II: Lp16_1286.
10) 3-Oxooctanoyl-[acp] <=> (3R)-3-Hydroxyoctanoyl-[acyl-carrier protein]. (3R)-3-Hydroxyoctanoyl-[acyl-carrier protein] + NADP+ <=> 3-Oxooctanoyl-[acp] + NADPH + H+ (R04536, EC 1.1.1.100). Catalysed by 3-oxoacyl-[acyl-carrier protein] reductase: Lp16_1285, Lp16_0142, Lp16_2180.
11) (3R)-3-Hydroxyoctanoyl-[acyl-carrier protein] <=> trans-Oct-2-enoyl-[acp]. (3R)-3-Hydroxyoctanoyl-[acyl-carrier protein] <=> trans-Oct-2-enoyl-[acp] + H2O (R04537, EC 4.2.1.59). Catalysed by 3-hydroxyacyl-[acyl-carrier-protein] dehydratase: Lp16_1288, Lp16_1281.
12) trans-Oct-2-enoyl-[acp] <=> Octanoyl-[acp]. Octanoyl-[acp] + NAD+ <=> trans-Oct-2-enoyl-[acp] + NADH + H+ (R04958, EC 1.3.1.9). Catalysed by enoyl-[acyl-carrier protein] reductase I: Lp16_1292. Alternatively: Octanoyl-[acp] + NADP+ <=> trans-Oct-2-enoyl-[acp] + NADPH + H+ (R04959, EC 1.3.1.10). Catalysed by enoyl-[acyl-carrier protein] reductase I: Lp16_1292.
13) Octanoyl-[acp] + Malonyl-[acyl-carrier protein] => 3-Oxodecanoyl-[acp]. Octanoyl-[acp] + Malonyl-[acyl-carrier protein] <=> 3-Oxodecanoyl-[acp] + CO2 + Acyl-carrier protein (R04960, EC 2.3.1.179). Catalysed by 3-oxoacyl-[acyl-carrier-protein] synthase II: Lp16_1286.
14) 3-Oxodecanoyl-[acp] <=> (3R)-3-Hydroxydecanoyl-[acyl-carrier protein]. (3R)-3-Hydroxydecanoyl-[acyl-carrier protein] + NADP+ <=> 3-Oxodecanoyl-[acp] + NADPH (R04534, EC 1.1.1.100). Catalysed by 3-oxoacyl-[acyl-carrier protein] reductase: Lp16_1285, Lp16_0142, Lp16_2180.
15) (3R)-3-Hydroxydecanoyl-[acyl-carrier protein] <=> trans-Dec-2-enoyl-[acp]. (3R)-3-Hydroxydecanoyl-[acyl-carrier protein] <=> trans-Dec-2-enoyl-[acp] + H2O (R04535, EC 4.2.1.59). Catalysed by 3-hydroxyacyl-[acyl-carrier-protein] dehydratase: Lp16_1288, Lp16_1281.
16) trans-Dec-2-enoyl-[acp] <=> Decanoyl-[acp]. Decanoyl-[acp] + NAD+ <=> trans-Dec-2-enoyl-[acp] + NADH + H+ (R04961, EC 1.3.1.9). Catalysed by enoyl-[acyl-carrier protein] reductase I: Lp16_1292. Alternatively: Decanoyl-[acp] + NADP+ <=> trans-Dec-2-enoyl-[acp] + NADPH + H+ (R04962, EC 1.3.1.10). Catalysed by enoyl-[acyl-carrier protein] reductase I: Lp16_1292.
17) Decanoyl-[acp] + Malonyl-[acyl-carrier protein] => 3-Oxododecanoyl-[acp]. Decanoyl-[acp] + Malonyl-[acyl-carrier protein] <=> 3-Oxododecanoyl-[acp] + CO2 + Acyl-carrier protein (R04963, EC 2.3.1.179). Catalysed by 3-oxoacyl-[acyl-carrier-protein] synthase II: Lp16_1286.
18) 3-Oxododecanoyl-[acp] <=> (3R)-3-Hydroxydodecanoyl-[acyl-carrier protein]. (3R)-3-Hydroxydodecanoyl-[acyl-carrier protein] + NADP+ <=> 3-Oxododecanoyl-[acp] + NADPH + H+ (R04964, EC 1.1.1.100). Catalysed by 3-oxoacyl-[acyl-carrier protein] reductase: Lp16_1285, Lp16_0142, Lp16_2180.
19) (3R)-3-Hydroxydodecanoyl-[acyl-carrier protein] <=> trans-Dodec-2-enoyl-[acp]. (3R)-3-Hydroxydodecanoyl-[acyl-carrier protein] <=> trans-Dodec-2-enoyl-[acp] + H2O (R04965, EC 4.2.1.59). Catalysed by 3-hydroxyacyl-[acyl-carrier-protein] dehydratase: Lp16_1288, Lp16_1281.
20) trans-Dodec-2-enoyl-[acp] <=> Dodecanoyl-[acyl-carrier protein]. Dodecanoyl-[acyl-carrier protein] + NAD+ <=> trans-Dodec-2-enoyl-[acp] + NADH + H+ (R04724, EC 1.3.1.9). Catalysed by enoyl-[acyl-carrier protein] reductase I: Lp16_1292. Alternatively: Dodecanoyl-[acyl-carrier protein] + NADP+ <=> trans-Dodec-2-enoyl-[acp] + NADPH + H+ (R04725, EC 1.3.1.10). Catalysed by enoyl-[acyl-carrier protein] reductase I: Lp16_1292.
21) Dodecanoyl-[acyl-carrier protein] + Malonyl-[acyl-carrier protein] => 3-Oxotetradecanoyl-[acp]. Dodecanoyl-[acyl-carrier protein] + Malonyl-[acyl-carrier protein] <=> 3-Oxotetradecanoyl-[acp] + CO2 + Acyl-carrier protein (R04726, EC 2.3.1.179). Catalysed by 3-oxoacyl-[acyl-carrier-protein] synthase II: Lp16_1286.
22) 3-Oxotetradecanoyl-[acp] <=> (3R)-3-Hydroxytetradecanoyl-[acyl-carrier protein]. (3R)-3-Hydroxytetradecanoyl-[acyl-carrier protein] + NADP+ <=> 3-Oxotetradecanoyl-[acp] + NADPH + H+ (R04566, EC 1.1.1.100). Catalysed by 3-oxoacyl-[acyl-carrier protein] reductase: Lp16_1285, Lp16_0142, Lp16_2180.
23) (3R)-3-Hydroxytetradecanoyl-[acyl-carrier protein] <=> trans-Tetradec-2-enoyl-[acp]. (3R)-3-Hydroxytetradecanoyl-[acyl-carrier protein] <=> trans-Tetradec-2-enoyl-[acp] + H2O (R04568, EC 4.2.1.59). Catalysed by 3-hydroxyacyl-[acyl-carrier-protein] dehydratase: Lp16_1288, Lp16_1281.
24) trans-Tetradec-2-enoyl-[acp] <=> Tetradecanoyl-[acp]. Tetradecanoyl-[acp] + NAD+ <=> trans-Tetradec-2-enoyl-[acp] + NADH + H+ (R04966, EC 1.3.1.9). Catalysed by enoyl-[acyl-carrier protein] reductase I: Lp16_1292. Alternatively: Tetradecanoyl-[acp] + NADP+ <=> trans-Tetradec-2-enoyl-[acp] + NADPH + H+ (R04967, EC 1.3.1.10). Catalysed by enoyl-[acyl-carrier protein] reductase I: Lp16_1292.
25) Tetradecanoyl-[acp] + Malonyl-[acyl-carrier protein] => 3-Oxohexadecanoyl-[acp]. Tetradecanoyl-[acp] + Malonyl-[acyl-carrier protein] <=> 3-Oxohexadecanoyl-[acp] + CO2 + Acyl-carrier protein (R04968, EC 2.3.1.179). Catalysed by 3-oxoacyl-[acyl-carrier-protein] synthase II: Lp16_1286.
26) 3-Oxohexadecanoyl-[acp] <=> (3R)-3-Hydroxypalmitoyl-[acyl-carrier protein]. (3R)-3-Hydroxypalmitoyl-[acyl-carrier protein] + NADP+ <=> 3-Oxohexadecanoyl-[acp] + NADPH + H+ (R04543, EC 1.1.1.100). Catalysed by 3-oxoacyl-[acyl-carrier protein] reductase: Lp16_1285, Lp16_0142, Lp16_2180.
27) (3R)-3-Hydroxypalmitoyl-[acyl-carrier protein] <=> trans-Hexadec-2-enoyl-[acp]. (3R)-3-Hydroxypalmitoyl-[acyl-carrier protein] <=> trans-Hexadec-2-enoyl-[acp] + H2O (R04544, EC 4.2.1.59). Catalysed by 3-hydroxyacyl-[acyl-carrier-protein] dehydratase: Lp16_1288, Lp16_1281.
28) trans-Hexadec-2-enoyl-[acp] <=> Hexadecanoyl-[acp]. Hexadecanoyl-[acp] + NAD+ <=> trans-Hexadec-2-enoyl-[acp] + NADH + H+ (R04969, EC 1.3.1.9). Catalysed by enoyl-[acyl-carrier protein] reductase I: Lp16_1292. Alternatively: Hexadecanoyl-[acp] + NADP+ <=> trans-Hexadec-2-enoyl-[acp] + NADPH + H+ (R04970, EC 1.3.1.10). Catalysed by enoyl-[acyl-carrier protein] reductase I: Lp16_1292.

Reaction sequence 2 (genes listed for only part of it)
1) Acetyl-CoA <=> Malonyl-CoA. ATP + Acetyl-CoA + HCO3- <=> ADP + Orthophosphate + Malonyl-CoA (R00742, EC 6.4.1.2). Catalysed by acetyl-CoA carboxylase, biotin carboxylase subunit: Lp16_0512, Lp16_1289; acetyl-CoA carboxylase carboxyl transferase subunit alpha: Lp16_0514, Lp16_1291; acetyl-CoA carboxylase carboxyl transferase subunit beta: Lp16_0513, Lp16_1290; acetyl-CoA carboxylase biotin carboxyl carrier protein: Lp16_0322, Lp16_0511, Lp16_1287.
2) Malonyl-CoA => Malonyl-[acyl-carrier protein]. Malonyl-CoA + Acyl-carrier protein <=> CoA + Malonyl-[acyl-carrier protein] (R01626, EC 2.3.1.39). Catalysed by [acyl-carrier-protein] S-malonyltransferase: Lp16_1284.
3) From the substrate of step 1: Acetyl-CoA => Acetyl-[acyl-carrier protein]. Reaction R01624. No gene is listed for this step.
4) Acetyl-[acyl-carrier protein] + Malonyl-[acyl-carrier protein] => Acetoacetyl-[acp]. Reaction R04355 (Lp16_1286), as in step 1 of reaction sequence 1.
* Alternative to steps 3-4: Acetyl-CoA + Malonyl-[acyl-carrier protein] => Acetoacetyl-[acp]. Acetyl-CoA + Malonyl-[acyl-carrier protein] <=> Acetoacetyl-[acp] + CoA + CO2 (R10707, EC 2.3.1.180). Catalysed by 3-oxoacyl-[acyl-carrier-protein] synthase III: Lp16_0510, Lp16_1282.

Further reactions
* Acyl-[acyl-carrier protein] + Malonyl-[acyl-carrier protein] => 3-Oxoacyl-[acyl-carrier protein]. Acyl-[acyl-carrier protein] + Malonyl-[acyl-carrier protein] <=> 3-Oxoacyl-[acyl-carrier protein] + CO2 + Acyl-carrier protein (R02768, EC 2.3.1.179). Catalysed by 3-oxoacyl-[acyl-carrier-protein] synthase II: Lp16_1286.
* 3-Oxoacyl-[acyl-carrier protein] <=> (3R)-3-Hydroxyacyl-[acyl-carrier protein]. (3R)-3-Hydroxyacyl-[acyl-carrier protein] + NADP+ <=> 3-Oxoacyl-[acyl-carrier protein] + NADPH + H+ (R02767, EC 1.1.1.100). Catalysed by 3-oxoacyl-[acyl-carrier protein] reductase: Lp16_1285, Lp16_0142, Lp16_2180.
* (3R)-3-Hydroxyacyl-[acyl-carrier protein] <=> trans-2,3-Dehydroacyl-[acyl-carrier protein]. (3R)-3-Hydroxyacyl-[acyl-carrier protein] <=> trans-2,3-Dehydroacyl-[acyl-carrier protein] + H2O (R10208, EC 4.2.1.59). Catalysed by 3-hydroxyacyl-[acyl-carrier-protein] dehydratase: Lp16_1288, Lp16_1281.
* trans-2,3-Dehydroacyl-[acyl-carrier protein] <=> Acyl-[acyl-carrier protein]. Acyl-[acyl-carrier protein] + NAD+ <=> trans-2,3-Dehydroacyl-[acyl-carrier protein] + NADH + H+ (R01403, EC 1.3.1.9). Catalysed by enoyl-[acyl-carrier protein] reductase I: Lp16_1292.
* trans-2,3-Dehydroacyl-[acyl-carrier protein] <=> Acyl-[acyl-carrier protein]. Acyl-[acyl-carrier protein] + NADP+ <=> trans-2,3-Dehydroacyl-[acyl-carrier protein] + NADPH + H+ (R01404, EC 1.3.1.10). Catalysed by enoyl-[acyl-carrier protein] reductase I: Lp16_1292.
* Hexadecanoyl-[acp] + Malonyl-[acyl-carrier protein] => 3-Oxostearoyl-[acp]. Hexadecanoyl-[acp] + Malonyl-[acyl-carrier protein] <=> 3-Oxostearoyl-[acp] + Acyl-carrier protein + CO2 (R07762, EC 2.3.1.179). Catalysed by 3-oxoacyl-[acyl-carrier-protein] synthase II: Lp16_1286.
* 3-Oxostearoyl-[acp] <=> (3R)-3-Hydroxyoctadecanoyl-[acyl-carrier protein]. 3-Oxostearoyl-[acp] + NADPH + H+ <=> (3R)-3-Hydroxyoctadecanoyl-[acyl-carrier protein] + NADP+ (R07763, EC 1.1.1.100). Catalysed by 3-oxoacyl-[acyl-carrier protein] reductase: Lp16_1285, Lp16_0142, Lp16_2180.
* (3R)-3-Hydroxyoctadecanoyl-[acyl-carrier protein] <=> (2E)-Octadecenoyl-[acp]. (3R)-3-Hydroxyoctadecanoyl-[acyl-carrier protein] <=> (2E)-Octadecenoyl-[acp] + H2O (R07764, EC 2.3.1.-, 4.2.1.-). Catalysed by 3-hydroxyacyl-[acyl-carrier-protein] dehydratase: Lp16_1288, Lp16_1281.
* (2E)-Octadecenoyl-[acp] <=> Octadecanoyl-[acyl-carrier protein]. (2E)-Octadecenoyl-[acp] + NADH + H+ <=> Octadecanoyl-[acyl-carrier protein] + NAD+ (R07765, EC 1.3.1.9). Catalysed by enoyl-[acyl-carrier protein] reductase I: Lp16_1292.

Other genes on the map
* Lp16_1283: acyl carrier protein [K02078]
* Lp16_1247: acyl carrier protein [K02078]

Compounds on the reference map, across all species
Acetyl-CoA; Malonyl-CoA; Palmitoyl-CoA; Acyl-[acyl-carrier protein]; Acyl-carrier protein; Hexadecanoic acid; Malonate; Long-chain fatty acid; 3-Oxoacyl-[acyl-carrier protein]; trans-2,3-Dehydroacyl-[acyl-carrier protein]; (9Z)-Octadecenoic acid; Oleoyl-[acyl-carrier protein]; Malonyl-[acyl-carrier protein]; (3R)-3-Hydroxyacyl-[acyl-carrier protein]; Octadecanoic acid; Decanoic acid; Dodecanoic acid; Long-chain acyl-CoA; Acetyl-[acyl-carrier protein]; Octadecanoyl-[acyl-carrier protein]; cis-Dec-3-enoyl-[acp]; But-2-enoyl-[acyl-carrier protein]; (3R)-3-Hydroxybutanoyl-[acyl-carrier protein]; (3R)-3-Hydroxydecanoyl-[acyl-carrier protein]; (3R)-3-Hydroxyoctanoyl-[acyl-carrier protein]; (3R)-3-Hydroxypalmitoyl-[acyl-carrier protein]; (3R)-3-Hydroxytetradecanoyl-[acyl-carrier protein]; Dodecanoyl-[acyl-carrier protein]; Acetoacetyl-[acp]; Butyryl-[acp]; 3-Oxohexanoyl-[acp]; (3R)-3-Hydroxyhexanoyl-[acyl-carrier protein]; trans-Hex-2-enoyl-[acp]; Hexanoyl-[acp]; 3-Oxooctanoyl-[acp]; trans-Oct-2-enoyl-[acp]; Octanoyl-[acp]; 3-Oxodecanoyl-[acp]; trans-Dec-2-enoyl-[acp]; Decanoyl-[acp]; 3-Oxododecanoyl-[acp]; (3R)-3-Hydroxydodecanoyl-[acyl-carrier protein]; trans-Dodec-2-enoyl-[acp]; 3-Oxotetradecanoyl-[acp]; trans-Tetradec-2-enoyl-[acp]; Tetradecanoyl-[acp]; 3-Oxohexadecanoyl-[acp]; trans-Hexadec-2-enoyl-[acp]; Hexadecanoyl-[acp]; Octanoic acid; Tetradecanoic acid; (9Z)-Hexadecenoic acid; 3-Oxostearoyl-[acp]; (3R)-3-Hydroxyoctadecanoyl-[acyl-carrier protein]; (2E)-Octadecenoyl-[acp]; Hexadecenoyl-[acyl-carrier protein]; Long-chain acyl-[acyl-carrier protein]; n-7 Unsaturated acyl-[acyl-carrier protein]

This pathway is Fatty acid biosynthesis - Lactiplantibacillus plantarum 16.
KEGG pathway lpz00061
Class: Metabolism > Lipid metabolism

Modules complete in this genome
* Fatty acid biosynthesis, initiation (M00082)
* Fatty acid biosynthesis, elongation (M00083)

Related pathways
* Citrate cycle (TCA cycle); Glycerolipid metabolism; Glycerophospholipid metabolism; Pyruvate metabolism; Lipoic acid metabolism
